Organism: Homo sapiens
Category: Metabolic

Description:
A triglyceride (TG, triacylglycerol, TAG, or triacylglyceride) is an ester derived from glycerol and three fatty acids. Triglycerides are the main constituents of body fat in humans and other animals, as well as vegetable fat. They are also present in the blood to enable the bidirectional transference of adipose fat and blood glucose from the liver, and are a major component of human skin oils. (Wikipedia) De novo biosynthesis of triglycerides is also known as the phosphatidic acid pathway, and it is mainly associated with the liver and adipose tissue. All membrane-localized enzymes are coloured dark green in the image. First, dihydroxyacetone phosphate (or glycerone phosphate) from glycolysis is used by the cytosolic enzyme glycerol-3-phosphate dehydrogenase [NAD(+)] to synthesize sn-glycerol 3-phosphate. Second, the mitochondrial outer membrane enzyme glycerol-3-phosphate acyltransferase esterifies an acyl-group to the sn-1 position of sn-glycerol 3-phosphate to form 1-acyl-sn-glycerol 3-phosphate (lysophosphatidic acid or LPA). The next three steps are localized to the endoplasmic reticulum membrane. The enzyme 1-acyl-sn-glycerol-3-phosphate acyltransferase converts LPA into phosphatidic acid (1,2-diacyl-sn-glycerol 3-phosphate) by esterifying an acyl-group to the sn-2 position of the glycerol backbone. Next, magnesium-dependent phosphatidate phosphatase catalyzes the conversion of phosphatidic acid into diacylglycerol. Last, the enzyme diacylglycerol O-acyltransferase synthesizes triacylglycerol from diacylglycerol and a fatty acyl-CoA.

Proteins:
Glycerol-3-phosphate acyltransferase 1, mitochondrial (GPAM, Q9HCL2); Glycerol-3-phosphate dehydrogenase [NAD(+)], cytoplasmic (GPD1, P21695); 1-acyl-sn-glycerol-3-phosphate acyltransferase alpha (AGPAT1, Q99943); Diacylglycerol O-acyltransferase 1 (DGAT1, O75907); Phosphatidate phosphatase LPIN1 (LPIN1, Q14693)

Metabolites:
Coenzyme A; DG(18:2(9Z,12Z)/18:4(6Z,9Z,12Z,15Z)/0:0); Dihydroxyacetone phosphate; Glycerol 3-phosphate; Hydrogen Ion; LPA(18:2(9Z,12Z)/0:0); Linoleoyl-CoA; NAD; NADH; Osbondoyl-CoA; PA(18:2(9Z,12Z)/18:4(6Z,9Z,12Z,15Z)); Phosphate; Stearidonoyl-CoA; TG(18:2(9Z,12Z)/18:4(6Z,9Z,12Z,15Z)/22:5(4Z,7Z,10Z,13Z,16Z)); Water

Steps:
1. NADH + Dihydroxyacetone phosphate + Hydrogen Ion => NAD + Glycerol 3-phosphate; catalysed by Glycerol-3-phosphate dehydrogenase [NAD(+)], cytoplasmic (GPD1)
2. Linoleoyl-CoA + Glycerol 3-phosphate => Coenzyme A + LPA(18:2(9Z,12Z)/0:0); catalysed by Glycerol-3-phosphate acyltransferase 1, mitochondrial (GPAM)
3. LPA(18:2(9Z,12Z)/0:0) + Stearidonoyl-CoA => Coenzyme A + PA(18:2(9Z,12Z)/18:4(6Z,9Z,12Z,15Z)); catalysed by 1-acyl-sn-glycerol-3-phosphate acyltransferase alpha (AGPAT1)
4. Water + PA(18:2(9Z,12Z)/18:4(6Z,9Z,12Z,15Z)) => DG(18:2(9Z,12Z)/18:4(6Z,9Z,12Z,15Z)/0:0) + Phosphate; catalysed by Phosphatidate phosphatase LPIN1 (LPIN1)
5. DG(18:2(9Z,12Z)/18:4(6Z,9Z,12Z,15Z)/0:0) + Osbondoyl-CoA => Coenzyme A + TG(18:2(9Z,12Z)/18:4(6Z,9Z,12Z,15Z)/22:5(4Z,7Z,10Z,13Z,16Z)); catalysed by Diacylglycerol O-acyltransferase 1 (DGAT1)

Linked pathways:
Glycolysis via Dihydroxyacetone phosphate

References:
PMID 18238778, PMID 21873652, PMID 16214399, PMID 8944226, PMID 24549054, PMID 7772607, PMID 14702039, PMID 17974005

Pathway: De Novo Triacylglycerol Biosynthesis TG(18:2(9Z,12Z)/18:4(6Z,9Z,12Z,15Z)/22:5(4Z,7Z,10Z,13Z,16Z)) (SMP0024369, PW025244)